One subsystem of BT (cumbof/muODE), a genome-scale metabolic model of an organism or community that the file does not name: 6 reactions and 3 genes.

reaction | equation | compartment | EC | gene rule | PMID
L-Glutamine amidohydrolase | H2O + L-Glutamine => L-Glutamate + NH3 | cytosol | 3.5.1.38, 3.5.1.1 | CP092641_1_4113 | -
L-Asparagine amidohydrolase | H2O + L-Asparagine => NH3 + L-Aspartate | cytosol | 3.5.1.38, 3.5.1.1 | CP092641_1_4113 | -
L-Aspartate ammonia-lyase | L-Aspartate => NH3 + Fumarate | cytosol | 4.3.1.1 | CP092641_1_4113 or CP092641_1_612 | -
L-Aspartate:tRNAAsn ligase (AMP-forming) | ATP + L-Aspartate + tRNA(Asn) => H+ + AMP + PPi + Asp-tRNA(Asn) | cytosol | 6.1.1.23, 6.1.1.12 | CP092641_1_3589 | -
L-Aspartate:tRNA(Asp) ligase (AMP-forming) | ATP + L-Aspartate + tRNA(Asp) <=> H+ + AMP + PPi + L-Aspartyl-tRNA(Asp) | cytosol | 6.1.1.23, 6.1.1.12 | CP092641_1_3589 | -
D-Glutamine amidohydrolase | H2O + D-Glutamine => NH3 + D-Glutamate | cytosol | 3.5.1.38, 3.5.1.1 | CP092641_1_4113 | -

Genes: CP092641_1_4113, CP092641_1_612, CP092641_1_3589

Subsystem: L-asparagine biosynthesis III (tRNA-dependent)